vancomycin resistance II in an organism or community that the file does not name
Subsystem of GCA_010120595.1 (dienerlab/2026_strain_course), a genome-scale metabolic model of an organism or community that the file does not name. It holds 5 reactions and 1 gene.

1. glutamine racemase, EC 5.1.1.10, 5.1.1.1
   L-Glutamine ⇌ D-Glutamine  (cytosol)
   Genes: CP038020_1_66
   KEGG R00579; MetaNetX MNXR106589

2. serine racemase, EC 5.1.1.10, 5.1.1.1
   L-Serine ⇌ D-Serine  (cytosol)
   Genes: CP038020_1_66
   KEGG R00589; MetaNetX MNXR104348

3. ornithine racemase, EC 5.1.1.10, 5.1.1.1
   Ornithine ⇌ D-Ornithine  (cytosol)
   Genes: CP038020_1_66
   KEGG R00672; MetaNetX MNXR106636

4. 2-Amino-3-mercaptopropionic acid racemase, EC 5.1.1.10, 5.1.1.1
   L-Cysteine ⇌ D-Cysteine  (cytosol)
   Genes: CP038020_1_66
   KEGG R00903; MetaNetX MNXR106740

5. amino-acid racemase, EC 5.1.1.10, 5.1.1.1
   L-Amino acid ⇌ D-Amino acid  (cytosol)
   Genes: CP038020_1_66
   KEGG R01265; MetaNetX MNXR106895